Lactobacillus delbrueckii subsp. bulgaricus ATCC 11842 = JCM 1002 (Tjmoutinho/Lactobacillus): Anthocyanin biosynthesis
Organism: Lactobacillus delbrueckii subsp. bulgaricus ATCC 11842 = JCM 1002
6 reactions and 1 gene.
The model file names no subsystems; reactions are grouped by the subsystem or pathway that their identifiers have in BiGG, VMH, KEGG or MetaCyc, so a group may be only a fragment of its pathway.

- 4-Coumaroyl-CoA + Pelargonin <-> CoA + Pelargonidin 3-O-beta-D-glucoside 5-O-(6-coumaroyl-beta-D-glucoside) in the cytosol. hydroxycinnamoyl-CoA:anthocyanidin 3,5-diglucoside 5-O-glucoside-6'''-O-hydroxycinnamoyltransferase (EC 2.3.1.153), encoded by 390333_._12_._peg_._41.
- Caffeoyl-CoA + Cyanin <-> CoA + Cyanidin 3-glucoside 5-caffeoylglucoside in the cytosol. hydroxycinnamoyl-CoA:anthocyanidin 3,5-diglucoside 5-O-glucoside-6'''-O-hydroxycinnamoyltransferase (EC 2.3.1.153), encoded by 390333_._12_._peg_._41.
- Caffeoyl-CoA + Delphin <-> CoA + Delphinidin 3-glucoside 5-caffoyl-glucoside in the cytosol. hydroxycinnamoyl-CoA:anthocyanidin 3,5-diglucoside 5-O-glucoside-6'''-O-hydroxycinnamoyltransferase (EC 2.3.1.153), encoded by 390333_._12_._peg_._41.
- 4-Coumaroyl-CoA + Delphin <-> CoA + Delphinidin 3-O-beta-D-glucoside 5-O-(6-coumaroyl-beta-D-glucoside) in the cytosol. hydroxycinnamoyl-CoA:anthocyanidin 3,5-diglucoside 5-O-glucoside-6'''-O-hydroxycinnamoyltransferase (EC 2.3.1.153), encoded by 390333_._12_._peg_._41.
- Caffeoyl-CoA + Pelargonin <-> CoA + Pelargonidin 3-glucoside 5-caffeoylglucoside in the cytosol. hydroxycinnamoyl-CoA:anthocyanidin 3,5-diglucoside 5-O-glucoside-6'''-O-hydroxycinnamoyltransferase (EC 2.3.1.153), encoded by 390333_._12_._peg_._41.
- 4-Coumaroyl-CoA + Cyanin <-> CoA + Cyanidin 3-O-beta-D-glucoside 5-O-(6-coumaroyl-beta-D-glucoside) in the cytosol. hydroxycinnamoyl-CoA:anthocyanidin 3,5-diglucoside 5-O-glucoside-6'''-O-hydroxycinnamoyltransferase (EC 2.3.1.153), encoded by 390333_._12_._peg_._41.